# De Novo Triacylglycerol Biosynthesis TG(i-24:0/16:0/i-14:0) (SMP0108061, PW109102)

Organism: Rattus norvegicus
Category: Metabolic

## Summary
A triglyceride (TG, triacylglycerol, TAG, or triacylglyceride) is an ester derived from glycerol and three fatty acids. Triglycerides are the main constituents of body fat in humans and other animals, as well as vegetable fat. They are also present in the blood to enable the bidirectional transference of adipose fat and blood glucose from the liver, and are a major component of human skin oils (Wikipedia). De novo biosynthesis of triglycerides is also known as the phosphatidic acid pathway, and it is mainly associated with the liver and adipose tissue. All membrane-localized enzymes are coloured dark green in the image. First, dihydroxyacetone phosphate (or glycerone phosphate) from glycolysis is used by the cytosolic enzyme glycerol-3-phosphate dehydrogenase [NAD(+)] to synthesize sn-glycerol 3-phosphate. Second, the mitochondrial outer membrane enzyme glycerol-3-phosphate acyltransferase esterifies an acyl-group to the sn-1 position of sn-glycerol 3-phosphate to form 1-acyl-sn-glycerol 3-phosphate (lysophosphatidic acid or LPA). The next three steps are localized to the endoplasmic reticulum membrane. The enzyme 1-acyl-sn-glycerol-3-phosphate acyltransferase converts LPA into phosphatidic acid (1,2-diacyl-sn-glycerol 3-phosphate) by esterifying an acyl-group to the sn-2 position of the glycerol backbone. Next, magnesium-dependent phosphatidate phosphatase catalyzes the conversion of phosphatidic acid into diacylglycerol. Last, the enzyme diacylglycerol O-acyltransferase synthesizes triacylglycerol from diacylglycerol and a fatty acyl-CoA.

## Proteins
Glycerol-3-phosphate dehydrogenase [NAD(+)] (Gpd1l, D3ZAP9); Glycerol-3-phosphate acyltransferase 2, mitochondrial (Gpat2, D3ZI76); 1-acylglycerol-3-phosphate O-acyltransferase 1; Lipin 2; Diacylglycerol O-acyltransferase 1 (Dgat1, Q9ERM3)

## Metabolites
Coenzyme A; DG(i-24:0/16:0/0:0); Dihydroxyacetone phosphate; Glycerol 3-phosphate; Hydrogen Ion; Isotetracosanoyl-CoA; Isotetradecanoyl-CoA; LPA(i-24:0/0:0); NAD; NADH; PA(i-24:0/16:0); Palmityl-CoA; Phosphate; TG(i-24:0/16:0/i-14:0); Water

## Reactions and transport
1. NADH + Dihydroxyacetone phosphate + Hydrogen Ion => NAD + Glycerol 3-phosphate; catalyst: Glycerol-3-phosphate dehydrogenase [NAD(+)], cytoplasmic (Gpd1l)
2. Isotetracosanoyl-CoA + Glycerol 3-phosphate => Coenzyme A + LPA(i-24:0/0:0); catalyst: Glycerol-3-phosphate acyltransferase 2, mitochondrial (Gpat2)
3. Transport: LPA(i-24:0/0:0) [Mitochondrial Outer Membrane] => LPA(i-24:0/0:0) [Endoplasmic Reticulum Membrane]
4. Palmityl-CoA + LPA(i-24:0/0:0) => Coenzyme A + PA(i-24:0/16:0); catalyst: 1-acylglycerol-3-phosphate O-acyltransferase 1
5. PA(i-24:0/16:0) + Water => DG(i-24:0/16:0/0:0) + Phosphate; catalyst: Lipin 2
6. Isotetradecanoyl-CoA + DG(i-24:0/16:0/0:0) => Coenzyme A + TG(i-24:0/16:0/i-14:0); catalyst: Diacylglycerol O-acyltransferase (Dgat1)

## Linked pathways
Glycolysis via Dihydroxyacetone phosphate